AGORA2 Bacteroides nov ERR2221300: Exchange/demand reaction
Organism: Bacteroides nov ERR2221300
121 reactions and 103 genes.

1. Demand for ATP, Cytosolic
   ATP + H2O -> ADP + H+ + phosphate  (cytosol)

2. DNA replication
   -> DNA replication  (cytosol)
   Genes: unknown genes and ERR2221300.contigs.RAST.CDS.1688 and (ERR2221300.contigs.RAST.CDS.3437 or ERR2221300.contigs.RAST.CDS.1445 or ERR2221300.contigs.RAST.CDS.4128 or ERR2221300.contigs.RAST.CDS.3171 or ERR2221300.contigs.RAST.CDS.2379 or ERR2221300.contigs.RAST.CDS.3886 or ERR2221300.contigs.RAST.CDS.3650 or ERR2221300.contigs.RAST.CDS.1948) and unknown gene and ERR2221300.contigs.RAST.CDS.153 and ERR2221300.contigs.RAST.CDS.1055 and ERR2221300.contigs.RAST.CDS.606 and unknown gene and ERR2221300.contigs.RAST.CDS.1589 and ERR2221300.contigs.RAST.CDS.1607 and ERR2221300.contigs.RAST.CDS.3878 and ERR2221300.contigs.RAST.CDS.1072 and ERR2221300.contigs.RAST.CDS.1276 and ERR2221300.contigs.RAST.CDS.1201 and ERR2221300.contigs.RAST.CDS.3261 and ERR2221300.contigs.RAST.CDS.2310 and ERR2221300.contigs.RAST.CDS.2940 and ERR2221300.contigs.RAST.CDS.2578 and ERR2221300.contigs.RAST.CDS.612 and unknown gene and ERR2221300.contigs.RAST.CDS.2892

3. Protein biosynthesis
   -> Protein biosynthesis  (cytosol)
   Genes: ERR2221300.contigs.RAST.CDS.855 and ERR2221300.contigs.RAST.CDS.2067 and ERR2221300.contigs.RAST.CDS.1640 and ERR2221300.contigs.RAST.CDS.439 and ERR2221300.contigs.RAST.CDS.1656 and ERR2221300.contigs.RAST.CDS.1062 and ERR2221300.contigs.RAST.CDS.3999 and ERR2221300.contigs.RAST.CDS.1638 and ERR2221300.contigs.RAST.CDS.587 and ERR2221300.contigs.RAST.CDS.1635 and ERR2221300.contigs.RAST.CDS.368 and ERR2221300.contigs.RAST.CDS.1647 and ERR2221300.contigs.RAST.CDS.4145 and ERR2221300.contigs.RAST.CDS.1660 and ERR2221300.contigs.RAST.CDS.2890 and ERR2221300.contigs.RAST.CDS.3391 and ERR2221300.contigs.RAST.CDS.1637 and unknown gene and ERR2221300.contigs.RAST.CDS.3136 and ERR2221300.contigs.RAST.CDS.1615 and ERR2221300.contigs.RAST.CDS.1770 and ERR2221300.contigs.RAST.CDS.1642 and ERR2221300.contigs.RAST.CDS.1644 and unknown gene and ERR2221300.contigs.RAST.CDS.367 and ERR2221300.contigs.RAST.CDS.2560 and ERR2221300.contigs.RAST.CDS.4161 and ERR2221300.contigs.RAST.CDS.1649 and ERR2221300.contigs.RAST.CDS.3306 and unknown gene and ERR2221300.contigs.RAST.CDS.1611 and ERR2221300.contigs.RAST.CDS.1629 and ERR2221300.contigs.RAST.CDS.1636 and ERR2221300.contigs.RAST.CDS.2444 and ERR2221300.contigs.RAST.CDS.3450 and ERR2221300.contigs.RAST.CDS.1489 and ERR2221300.contigs.RAST.CDS.1634 and ERR2221300.contigs.RAST.CDS.1633 and ERR2221300.contigs.RAST.CDS.2561 and ERR2221300.contigs.RAST.CDS.1645 and ERR2221300.contigs.RAST.CDS.2442 and ERR2221300.contigs.RAST.CDS.3390 and ERR2221300.contigs.RAST.CDS.1648 and ERR2221300.contigs.RAST.CDS.4159 and ERR2221300.contigs.RAST.CDS.1658 and ERR2221300.contigs.RAST.CDS.745 and ERR2221300.contigs.RAST.CDS.1639 and ERR2221300.contigs.RAST.CDS.460 and ERR2221300.contigs.RAST.CDS.2767 and ERR2221300.contigs.RAST.CDS.2311 and ERR2221300.contigs.RAST.CDS.1631 and ERR2221300.contigs.RAST.CDS.3977 and ERR2221300.contigs.RAST.CDS.1646 and ERR2221300.contigs.RAST.CDS.3387 and ERR2221300.contigs.RAST.CDS.1632 and ERR2221300.contigs.RAST.CDS.362 and ERR2221300.contigs.RAST.CDS.1641 and ERR2221300.contigs.RAST.CDS.771 and ERR2221300.contigs.RAST.CDS.177 and ERR2221300.contigs.RAST.CDS.1624 and unknown gene and ERR2221300.contigs.RAST.CDS.1623 and ERR2221300.contigs.RAST.CDS.1628 and ERR2221300.contigs.RAST.CDS.1651 and ERR2221300.contigs.RAST.CDS.1657 and unknown genes and ERR2221300.contigs.RAST.CDS.2234 and ERR2221300.contigs.RAST.CDS.3392 and ERR2221300.contigs.RAST.CDS.2441 and ERR2221300.contigs.RAST.CDS.1643 and ERR2221300.contigs.RAST.CDS.4105 and ERR2221300.contigs.RAST.CDS.1650 and ERR2221300.contigs.RAST.CDS.1622 and ERR2221300.contigs.RAST.CDS.1655 and ERR2221300.contigs.RAST.CDS.1155 and ERR2221300.contigs.RAST.CDS.4160

4. RNA transcription
   -> RNA transcription  (cytosol)
   Genes: ERR2221300.contigs.RAST.CDS.343 and unknown gene and ERR2221300.contigs.RAST.CDS.1626 and unknown genes and ERR2221300.contigs.RAST.CDS.1659 and ERR2221300.contigs.RAST.CDS.611 and ERR2221300.contigs.RAST.CDS.2418 and ERR2221300.contigs.RAST.CDS.2064 and ERR2221300.contigs.RAST.CDS.2287 and unknown genes and ERR2221300.contigs.RAST.CDS.1625

Boundary reactions, cytosol, leaves the system: 4-Hydroxy-benzyl alcohol; 5-deoxyribose.

Boundary reactions, extracellular space, both ways: meso-2,6-Diaminoheptanedioate; 4-Aminobenzoate; Acetate; Adenine; Adenosine; Adenosylcobalamin; L-alanine; L-arabinose; Arabinotriose; L-arginine; L-asparagine; L-aspartate; Biotin; benzoate; Benzamide; calcium(2+); Cob(I)alamin; Cob(II)alamin; Cadmium; cholesterol; Citrate; Chloride; Carbon dioxide; Co2+; chromate; Cu2+; L-cysteine; Cytidine; 2-deoxyadenosine; Deoxycytidine; Deoxyguanosine; Deoxyinosine; Deoxyuridine; Fe2+; Fe3+; Folate; Formate; Fumarate; galactitol; D-Galacturonate; D-glucose; D-glucuronate; L-glutamine; L-glutamate; Glycine; Glycerol; Glycerol 3-phosphate; Guanosine; Oxidized glutathione; Guanine; proton; Hydrogen; Water; Hg2+; L-histidine; Hypoxanthine; L-isoleucine; Inosine; Isobutyrate, 2-Methylpropanoate; Isocaproate; Isovalerate, 3-Methylbutanoate; potassium; D-lactate; L-lactate; L-leucine; L-lysine; Maltose; L-methionine; magnesium; Mn2+; Menaquinone 8; Sodium; Nicotinate; Nicotinamide; Ammonium; Nitrate; O2; octadecanoate (n-C18:0); Ornithine; Orotate; Lead; L-phenylalanine; Protoheme; hydrogenphosphate; (R)-Pantothenate; Propionate; Diphosphate; L-proline; Putrescine; Pyridoxamine; Pyridoxal; Pyridoxal 5-phosphate; Pyridoxine; Pyruvate; Riboflavin; L-Rhamnose; L-serine; Siroheme; sulfate; Spermidine; Succinate; Thiamin; L-threonine; Thymidine; L-tryptophan; thiosulfate(2-); tetradecanoate (n-C14:0); L-tyrosine; uracil; Uridine; L-valine; Xanthine; aldehydo-D-xylose; Zinc.

Boundary reactions, cytosol, both ways: Produced biomass.

Genes: ERR2221300.contigs.RAST.CDS.1688, ERR2221300.contigs.RAST.CDS.3437, ERR2221300.contigs.RAST.CDS.1445, ERR2221300.contigs.RAST.CDS.4128, ERR2221300.contigs.RAST.CDS.3171, ERR2221300.contigs.RAST.CDS.2379, ERR2221300.contigs.RAST.CDS.3886, ERR2221300.contigs.RAST.CDS.3650, ERR2221300.contigs.RAST.CDS.1948, ERR2221300.contigs.RAST.CDS.153, ERR2221300.contigs.RAST.CDS.1055, ERR2221300.contigs.RAST.CDS.606, ERR2221300.contigs.RAST.CDS.1589, ERR2221300.contigs.RAST.CDS.1607, ERR2221300.contigs.RAST.CDS.3878, ERR2221300.contigs.RAST.CDS.1072, ERR2221300.contigs.RAST.CDS.1276, ERR2221300.contigs.RAST.CDS.1201, ERR2221300.contigs.RAST.CDS.3261, ERR2221300.contigs.RAST.CDS.2310, ERR2221300.contigs.RAST.CDS.2940, ERR2221300.contigs.RAST.CDS.2578, ERR2221300.contigs.RAST.CDS.612, ERR2221300.contigs.RAST.CDS.2892, ERR2221300.contigs.RAST.CDS.855, ERR2221300.contigs.RAST.CDS.2067, ERR2221300.contigs.RAST.CDS.1640, ERR2221300.contigs.RAST.CDS.439, ERR2221300.contigs.RAST.CDS.1656, ERR2221300.contigs.RAST.CDS.1062, ERR2221300.contigs.RAST.CDS.3999, ERR2221300.contigs.RAST.CDS.1638, ERR2221300.contigs.RAST.CDS.587, ERR2221300.contigs.RAST.CDS.1635, ERR2221300.contigs.RAST.CDS.368, ERR2221300.contigs.RAST.CDS.1647, ERR2221300.contigs.RAST.CDS.4145, ERR2221300.contigs.RAST.CDS.1660, ERR2221300.contigs.RAST.CDS.2890, ERR2221300.contigs.RAST.CDS.3391, ERR2221300.contigs.RAST.CDS.1637, ERR2221300.contigs.RAST.CDS.3136, ERR2221300.contigs.RAST.CDS.1615, ERR2221300.contigs.RAST.CDS.1770, ERR2221300.contigs.RAST.CDS.1642, ERR2221300.contigs.RAST.CDS.1644, ERR2221300.contigs.RAST.CDS.367, ERR2221300.contigs.RAST.CDS.2560, ERR2221300.contigs.RAST.CDS.4161, ERR2221300.contigs.RAST.CDS.1649, ERR2221300.contigs.RAST.CDS.3306, ERR2221300.contigs.RAST.CDS.1611, ERR2221300.contigs.RAST.CDS.1629, ERR2221300.contigs.RAST.CDS.1636, ERR2221300.contigs.RAST.CDS.2444, ERR2221300.contigs.RAST.CDS.3450, ERR2221300.contigs.RAST.CDS.1489, ERR2221300.contigs.RAST.CDS.1634, ERR2221300.contigs.RAST.CDS.1633, ERR2221300.contigs.RAST.CDS.2561, ERR2221300.contigs.RAST.CDS.1645, ERR2221300.contigs.RAST.CDS.2442, ERR2221300.contigs.RAST.CDS.3390, ERR2221300.contigs.RAST.CDS.1648, ERR2221300.contigs.RAST.CDS.4159, ERR2221300.contigs.RAST.CDS.1658, ERR2221300.contigs.RAST.CDS.745, ERR2221300.contigs.RAST.CDS.1639, ERR2221300.contigs.RAST.CDS.460, ERR2221300.contigs.RAST.CDS.2767, ERR2221300.contigs.RAST.CDS.2311, ERR2221300.contigs.RAST.CDS.1631, ERR2221300.contigs.RAST.CDS.3977, ERR2221300.contigs.RAST.CDS.1646, ERR2221300.contigs.RAST.CDS.3387, ERR2221300.contigs.RAST.CDS.1632, ERR2221300.contigs.RAST.CDS.362, ERR2221300.contigs.RAST.CDS.1641, ERR2221300.contigs.RAST.CDS.771, ERR2221300.contigs.RAST.CDS.177, ERR2221300.contigs.RAST.CDS.1624, ERR2221300.contigs.RAST.CDS.1623, ERR2221300.contigs.RAST.CDS.1628, ERR2221300.contigs.RAST.CDS.1651, ERR2221300.contigs.RAST.CDS.1657, ERR2221300.contigs.RAST.CDS.2234, ERR2221300.contigs.RAST.CDS.3392, ERR2221300.contigs.RAST.CDS.2441, ERR2221300.contigs.RAST.CDS.1643, ERR2221300.contigs.RAST.CDS.4105, ERR2221300.contigs.RAST.CDS.1650, ERR2221300.contigs.RAST.CDS.1622, ERR2221300.contigs.RAST.CDS.1655, ERR2221300.contigs.RAST.CDS.1155, ERR2221300.contigs.RAST.CDS.4160, ERR2221300.contigs.RAST.CDS.343, ERR2221300.contigs.RAST.CDS.1626, ERR2221300.contigs.RAST.CDS.1659, ERR2221300.contigs.RAST.CDS.611, ERR2221300.contigs.RAST.CDS.2418, ERR2221300.contigs.RAST.CDS.2064, ERR2221300.contigs.RAST.CDS.2287, ERR2221300.contigs.RAST.CDS.1625